Vitamin B6 metabolism in an organism or community that the file does not name
Subsystem of Cyanothece_SEED_model (itsamit/Synechococcus-PCC11901), a genome-scale metabolic model of an organism or community that the file does not name. It holds 10 reactions and 7 genes.
The model file names no subsystems; reactions are grouped by the subsystem or pathway that their identifiers have in BiGG, VMH, KEGG or MetaCyc, so a group may be only a fragment of its pathway.

1. D-erythrose 4-phosphate:NAD+ oxidoreductase, EC 1.2.1.72
   H2O + NAD + D-Erythrose4-phosphate -> NADH + 2 H+ + 4-Phosphoerythronate  (cytosol_0)
   Genes: fig|6666666.590271.peg.425 or fig|6666666.590271.peg.716

2. NAD-dependent threonine 4-phosphate dehydrogenase, EC 1.1.1.262
   NAD + 4-(Phosphonooxy)-threonine <-> NADH + H+ + 2-Amino-3-oxo-4-phosphonooxybutyrate  (cytosol_0)
   Genes: fig_FEK30_RS07460

3. rxn05116
   H+ + 2-Amino-3-oxo-4-phosphonooxybutyrate -> CO2 + 3-Amino-2-oxopropyl phosphate  (cytosol_0)
   Genes: fig_FEK30_RS07460

4. pyridoxine 5'-phosphate synthase, EC 2.6.99.2
   1-deoxy-D-xylulose5-phosphate + 3-Amino-2-oxopropyl phosphate -> 2 H2O + Phosphate + H+ + Pyridoxine phosphate  (cytosol_0)
   Genes: fig_FEK30_RS04515

5. ATP pyridoxine 5 phosphotransferase, EC 2.7.1.-, 2.7.1.35
   ATP + Pyridoxol <-> ADP + H+ + Pyridoxine phosphate  (cytosol_0)
   Genes: fig_FEK30_RS04515

6. Pyridoxine 5-phosphate:oxygen oxidoreductase (deaminating), EC 1.4.3.5
   O2 + Pyridoxine phosphate -> Pyridoxal phosphate + H2O2  (cytosol_0)
   Genes: fig_FEK30_RS02605

7. ATP:pyridoxal 5'-phosphotransferase, EC 2.7.1.35
   ATP + Pyridoxal <-> ADP + Pyridoxal phosphate + H+  (cytosol_0)
   Genes: fig_FEK30_RS06645

8. O-Phospho-4-hydroxy-L-threonine phospho-lyase (adding water), EC 4.2.3.1
   H2O + 4-(Phosphonooxy)-threonine -> Phosphate + 4-Hydroxy-L-threonine  (cytosol_0)
   Genes: fig_FEK30_RS05490

9. ATP:pyridoxal 5'-phosphotransferase, EC 2.7.1.35
   ATP + PM <-> ADP + H+ + Pyridoxamine phosphate  (cytosol_0)
   Genes: fig_FEK30_RS06645

10. Pyridoxamine-5'-phosphate:oxygen oxidoreductase (deaminating), EC 1.4.3.5
   H2O + O2 + Pyridoxamine phosphate -> NH3 + Pyridoxal phosphate + H2O2  (cytosol_0)
   Genes: fig_FEK30_RS02605